One subsystem of EMBL GEMs Sutterella parvirubra YIT 11816, a genome-scale metabolic model of Sutterella parvirubra YIT 11816: 12 reactions and 6 genes.
The model file names no subsystems; reactions are grouped by the subsystem or pathway that their identifiers have in BiGG, VMH, KEGG or MetaCyc, so a group may be only a fragment of its pathway.

reaction | equation | compartment | EC | gene rule | PMID
Murein D,D-carboxypeptidase (murein5p3p) (periplasm) | H2O + Two linked disacharide pentapeptide and tripeptide murein units (uncrosslinked, middle of chain) → D-Alanine + Two linked disacharide tetrapeptide and tripeptide murein units (uncrosslinked, middle of chain) | periplasm | 3.4.16.4 | WP_008540338.1 or WP_087943856.1 | -
Murein L,D-carboxypeptidase (murein4p3p) (periplasm) | H2O + Two linked disacharide tetrapeptide and tripeptide murein units (uncrosslinked, middle of chain) → D-Alanine + Two linked disacharide tripeptide murein units (uncrosslinked, middle of chain) | periplasm | 3.4.17.13 | - | -
Murein polymerizing transglycosylase | 2 Undecaprenyl-diphospho-N-acetylmuramoyl-(N-acetylglucosamine)-L-ala-D-glu-meso-2,6-diaminopimeloyl-D-ala-D-ala [cytosol] → 2 H+ [cytosol] + 2 Undecaprenyl diphosphate [cytosol] + Two linked disacharide pentapeptide murein units (uncrosslinked, middle of chain) [periplasm] | several | - | WP_008540463.1 or (WP_008540463.1 and WP_008543675.1) | -
Murein crosslinking transpeptidase 1A:(A2pm->D-ala) (periplasm) | Two linked disacharide pentapeptide murein units (uncrosslinked, middle of chain) → D-Alanine + Two disacharide linked murein units, pentapeptide crosslinked tetrapeptide (A2pm->D-ala) (middle of chain) | periplasm | - | WP_008540350.1 or WP_008540463.1 or WP_008541215.1 | -
Murein D,D-carboxypeptidase (murein5px4p) (periplasm) | H2O + Two disacharide linked murein units, pentapeptide crosslinked tetrapeptide (A2pm->D-ala) (middle of chain) → D-Alanine + Two disacharide linked murein units, tetrapeptide corsslinked tetrapeptide (A2pm->D-ala) (middle of chain) | periplasm | 3.4.16.4 | WP_008540338.1 or WP_087943856.1 | -
Murein crosslinking transpeptidase 1B:(A2pm->A2pm) (periplasm) | Two linked disacharide pentapeptide murein units (uncrosslinked, middle of chain) → D-Alanyl-D-alanine + Two disacharide linked murein units, pentapeptide corsslinked tripeptide (A2pm->A2pm) (middle of chain) | periplasm | - | WP_008540463.1 | -
Murein D,D-carboxypeptidase (murein5p5p) (periplasm) | H2O + Two linked disacharide pentapeptide murein units (uncrosslinked, middle of chain) → D-Alanine + Two linked disacharide pentapeptide and tetrapeptide murein units (uncrosslinked, middle of chain) | periplasm | 3.4.16.4 | WP_008540338.1 or WP_087943856.1 | -
Murein D,D-carboxypeptidase (murein5p4p) (periplasm) | H2O + Two linked disacharide pentapeptide and tetrapeptide murein units (uncrosslinked, middle of chain) → D-Alanine + Two linked disacharide tetrapeptide murein units (uncrosslinked, middle of chain) | periplasm | 3.4.16.4 | WP_008540338.1 or WP_087943856.1 | -
Murein L,D-carboxypeptidase (murein4p4p) (periplasm) | H2O + Two linked disacharide tetrapeptide murein units (uncrosslinked, middle of chain) → D-Alanine + Two linked disacharide tetrapeptide and tripeptide murein units (uncrosslinked, middle of chain) | periplasm | 3.4.17.13 | - | -
Murein polymerizing transglycosylase 2 (three linked units) | Undecaprenyl-diphospho-N-acetylmuramoyl-(N-acetylglucosamine)-L-ala-D-glu-meso-2,6-diaminopimeloyl-D-ala-D-ala [cytosol] + Two linked disacharide pentapeptide murein units (uncrosslinked, middle of chain) [periplasm] → H+ [cytosol] + Undecaprenyl diphosphate [cytosol] + Three linked disacharide pentapeptide murein units (uncrosslinked, middle of chain) [periplasm] | several | - | WP_008540463.1 or (WP_008540463.1 and WP_008543675.1) | -
Murein crosslinking transpeptidase 1A:(A2pm->D-ala) (periplasm) | Three linked disacharide pentapeptide murein units (uncrosslinked, middle of chain) → 2 D-Alanine + Three disacharide linked murein units (pentapeptide crosslinked tetrapeptide (A2pm->D-ala) tetrapeptide corsslinked tetrapeptide (A2pm->D-ala)) (middle of chain) | periplasm | - | WP_008540350.1 or WP_008540463.1 or WP_008541215.1 | -
Murein D,D-carboxypeptidase (murein5px4px4p) (periplasm) | H2O + Three disacharide linked murein units (pentapeptide crosslinked tetrapeptide (A2pm->D-ala) tetrapeptide corsslinked tetrapeptide (A2pm->D-ala)) (middle of chain) → D-Alanine + Three disacharide linked murein units (tetrapeptide crosslinked tetrapeptide (A2pm->D-ala) & tetrapeptide corsslinked tetrapeptide (A2pm->D-ala)) (middle of chain) | periplasm | 3.4.16.4 | WP_008540338.1 or WP_087943856.1 | -

Genes: WP_008540350.1, WP_008540463.1, WP_008541215.1, WP_008540338.1, WP_087943856.1, WP_008543675.1

Subsystem: Murein Biosynthesis